A KEGG organism pathway
Organism: Corynebacterium sp. ATCC 6931 (Prokaryotes > Bacteria > Actinomycetota > Corynebacterium)
Projected from a reference pathway through KEGG orthologs, so not all of it need apply to this organism.

Reaction sequence 1
Step 1: Pimeloyl-[acyl-carrier protein] => 8-Amino-7-oxononanoate. Pimeloyl-[acyl-carrier protein] + L-Alanine <=> 8-Amino-7-oxononanoate + Acyl-carrier protein + CO2 (R10124, EC 2.3.1.47). Catalysed by 8-amino-7-oxononanoate synthase: bioF (DR71_1458).
Step 2: New starting compound: Pimeloyl-CoA => 8-Amino-7-oxononanoate. Pimeloyl-CoA + L-Alanine <=> 8-Amino-7-oxononanoate + CoA + CO2 (R03210, EC 2.3.1.47). Catalysed by 8-amino-7-oxononanoate synthase: bioF.
Step 3: 8-Amino-7-oxononanoate => 7,8-Diaminononanoate. S-Adenosyl-L-methionine + 8-Amino-7-oxononanoate <=> S-Adenosyl-4-methylthio-2-oxobutanoate + 7,8-Diaminononanoate (R03231, EC 2.6.1.62). Catalysed by adenosylmethionine---8-amino-7-oxononanoate aminotransferase: bioA (DR71_117).
Step 4: 7,8-Diaminononanoate => Dethiobiotin. ATP + 7,8-Diaminononanoate + CO2 <=> ADP + Orthophosphate + Dethiobiotin (R03182, EC 6.3.3.3). Catalysed by dethiobiotin synthetase: bioD (DR71_116).
Step 5: Dethiobiotin => Biotin. Dethiobiotin + Sulfur donor + 2 S-Adenosyl-L-methionine + 2 e- + 2 H+ <=> Biotin + 2 L-Methionine + 2 5'-Deoxyadenosine (R01078, EC 2.8.1.6). Catalysed by biotin synthase: bioB (DR71_250).

Further reactions
- 3-Ketoglutaryl-[acp] methyl ester => 3-Hydroxyglutaryl-[acp] methyl ester. 3-Ketoglutaryl-[acp] methyl ester + NADPH + H+ <=> 3-Hydroxyglutaryl-[acp] methyl ester + NADP+ (R10116, EC 1.1.1.100). Catalysed by 3-oxoacyl-[acyl-carrier protein] reductase: DR71_715.
- 3-Ketopimeloyl-[acp] methyl ester => 3-Hydroxypimeloyl-[acp] methyl ester. 3-Ketopimeloyl-[acp] methyl ester + NADPH + H+ <=> 3-Hydroxypimeloyl-[acp] methyl ester + NADP+ (R10120, EC 1.1.1.100). Catalysed by 3-oxoacyl-[acyl-carrier protein] reductase: DR71_715.
- Pimelate => Pimeloyl-CoA. ATP + Pimelate + CoA <=> AMP + Diphosphate + Pimeloyl-CoA (R03209, EC 6.2.1.14). Catalysed by 6-carboxyhexanoate--CoA ligase: bioF.
- 8-Amino-7-(carboxyamino)nonanoate => Dethiobiotin. 8-Amino-7-(carboxyamino)nonanoate + ATP <=> Dethiobiotin + ADP + Orthophosphate (R12934, EC 6.3.3.3). Catalysed by dethiobiotin synthetase: bioD.
- Biotin => Biotinyl-5'-AMP. ATP + Biotin <=> Diphosphate + Biotinyl-5'-AMP (R01074, EC 6.3.4.15). Catalysed by BirA family transcriptional regulator, biotin operon repressor / biotin---[acetyl-CoA-carboxylase] ligase: DR71_616.
- Biotinyl-5'-AMP => Holo-[carboxylase]. Biotinyl-5'-AMP + Apo-[carboxylase] <=> AMP + Holo-[carboxylase] (R05145, EC 6.3.4.15). Catalysed by BirA family transcriptional regulator, biotin operon repressor / biotin---[acetyl-CoA-carboxylase] ligase: DR71_616.

Name of this pathway: Biotin metabolism - Corynebacterium sp. ATCC 6931
KEGG pathway coa00780
Class: Metabolism > Metabolism of cofactors and vitamins

Modules complete in this genome
- Biotin biosynthesis, pimeloyl-ACP/CoA => biotin (M00123)
- Biotin biosynthesis, BioW pathway, pimelate => pimeloyl-CoA => biotin (M00577)
